iB21_1397 (pascalaldo/bigg_models_data): Murein Recycling
Organism: an organism or community that the file does not name
38 reactions and 29 genes.

1. D-alanine-D-alanine dipeptidase, EC 3.4.13.22
   D-Alanyl-D-alanine + H2O => 2 D-Alanine  (cytosol)
   Genes: B21_01458

2. murein D,D-endopeptidase (murein3px4p) (periplasm)
   H2O + two disacharide linked murein units, tripeptide crosslinked tetrapeptide (A2pm->D-ala) (middle of chain) => two linked disacharide tetrapeptide and tripeptide murein units (uncrosslinked, middle of chain)  (periplasm)
   Genes: B21_02998 or B21_02213 or B21_02022

3. murein lytic transglycosylase (murein4p3p) (periplasm)
   two linked disacharide tetrapeptide and tripeptide murein units (uncrosslinked, middle of chain) => N-Acetyl-D-glucosamine(anhydrous)N-Acetylmuramyl-tripeptide + N-Acetyl-D-glucosamine(anhydrous)N-Acetylmuramyl-tetrapeptide  (periplasm)
   Genes: B21_01178 or B21_02414 or B21_02756 or B21_04233 or B21_02625 or B21_02516

4. N-Acetyl-D-glucosamine(anhydrous)N-Acetylmuramyl-tripeptide amidase (periplasm)
   H2O + N-Acetyl-D-glucosamine(anhydrous)N-Acetylmuramyl-tripeptide => N-Acetyl-D-glucosamine(anhydrous)N-Acetylmuramic acid + L-alanine-D-glutamate-meso-2,6-diaminoheptanedioate  (periplasm)
   Genes: B21_02297 or B21_02626 or B21_03998

5. tripeptide (LalaDgluMdap) transport via ABC system (periplasm)
   H2O [cytosol] + ATP [cytosol] + L-alanine-D-glutamate-meso-2,6-diaminoheptanedioate [periplasm] => H+ [cytosol] + L-alanine-D-glutamate-meso-2,6-diaminoheptanedioate [cytosol] + ADP [cytosol] + Phosphate [cytosol]
   Genes: B21_01317 and B21_01228 and B21_01229 and B21_01230 and B21_01231

6. L-alanyl-gamma-D-glutamyl-meso-diaminopimelate hydrolase
   L-alanine-D-glutamate-meso-2,6-diaminoheptanedioate + H2O => L-alanine-D-glutamate + meso-2,6-Diaminoheptanedioate  (cytosol)
   Genes: B21_01314

7. L-alanyl-gamma-glutamate epimerase, EC 5.1.1.20
   L-alanine-D-glutamate <=> L-alanine-L-glutamate  (cytosol)
   Genes: B21_01313

8. L-alanyl-gamma-L-glutamate peptidase, EC 3.4.13.18
   H2O + L-alanine-L-glutamate => L-Alanine + L-Glutamate  (cytosol)
   Genes: B21_00235

9. UDP-N-acetylmuramate:L-alanyl-gamma-D-glutamyl-meso-diaminopimelate ligase
   L-alanine-D-glutamate-meso-2,6-diaminoheptanedioate + UDP-N-acetylmuramate + ATP => UDP-N-acetylmuramoyl-L-alanyl-D-gamma-glutamyl-meso-2,6-diaminopimelate + ADP + H+ + Phosphate  (cytosol)
   Genes: B21_04065

10. GlcNAc-anhMurNAc transport in via proton symport (periplasm)
   N-Acetyl-D-glucosamine(anhydrous)N-Acetylmuramic acid [periplasm] + H+ [periplasm] => N-Acetyl-D-glucosamine(anhydrous)N-Acetylmuramic acid [cytosol] + H+ [cytosol]
   Genes: B21_00388

11. N-Acetyl-D-glucosamine(anhydrous)N-Acetylmuramyl beta -1,4-N-acetylglucosaminidase
   N-Acetyl-D-glucosamine(anhydrous)N-Acetylmuramic acid + H2O => 1,6-anhydrous-N-Acetylmuramate + N-Acetyl-D-glucosamine  (cytosol)
   Genes: B21_01111

12. N-acetylglucosamine kinase, EC 2.7.1.59
   ATP + N-Acetyl-D-glucosamine => N-Acetyl-D-glucosamine 6-phosphate + ADP + H+  (cytosol)
   Genes: ymfA

13. 1,6-anhydrous-N-Acetylmuramate kinase
   H2O + 1,6-anhydrous-N-Acetylmuramate + ATP => N-acetylmuramate 6-phosphate + ADP + H+  (cytosol)
   Genes: B21_01600

14. GlcNAc-anhMurNAc tripeptide transport in via proton symport (periplasm)
   H+ [periplasm] + N-Acetyl-D-glucosamine(anhydrous)N-Acetylmuramyl-tripeptide [periplasm] => H+ [cytosol] + N-Acetyl-D-glucosamine(anhydrous)N-Acetylmuramyl-tripeptide [cytosol]
   Genes: B21_00388

15. N-Acetyl-D-glucosamine(anhydrous)N-Acetylmuramyl-tripeptide amidase
   H2O + N-Acetyl-D-glucosamine(anhydrous)N-Acetylmuramyl-tripeptide => N-Acetyl-D-glucosamine(anhydrous)N-Acetylmuramic acid + L-alanine-D-glutamate-meso-2,6-diaminoheptanedioate  (cytosol)
   Genes: B21_00108

16. N-Acetyl-D-glucosamine(anhydrous)N-Acetylmuramyl-tripeptide beta -1,4-N-acetylglucosaminidase
   H2O + N-Acetyl-D-glucosamine(anhydrous)N-Acetylmuramyl-tripeptide => N-Acetyl-D-glucosamine + 1,6-anhydrous-N-Acetylmuramyl-tripeptide  (cytosol)
   Genes: B21_01111

17. anhydrous-N-Acetylmuramyl-tripeptide amidase
   H2O + 1,6-anhydrous-N-Acetylmuramyl-tripeptide => 1,6-anhydrous-N-Acetylmuramate + L-alanine-D-glutamate-meso-2,6-diaminoheptanedioate  (cytosol)
   Genes: B21_00108

18. N-Acetyl-D-glucosamine(anhydrous)N-Acetylmuramyl-tetrapeptide amidase (periplasm)
   H2O + N-Acetyl-D-glucosamine(anhydrous)N-Acetylmuramyl-tetrapeptide => L-alanine-D-glutamate-meso-2,6-diaminoheptanedioate-D-alanine + N-Acetyl-D-glucosamine(anhydrous)N-Acetylmuramic acid  (periplasm)
   Genes: B21_02297 or B21_02626 or B21_03998

19. tetrapeptide L,D-carboxypeptidase (periplasm)
   H2O + L-alanine-D-glutamate-meso-2,6-diaminoheptanedioate-D-alanine => L-alanine-D-glutamate-meso-2,6-diaminoheptanedioate + D-Alanine  (periplasm)

20. tetrapeptide (LalaDgluMdapDala) transport via ABC system (periplasm)
   H2O [cytosol] + L-alanine-D-glutamate-meso-2,6-diaminoheptanedioate-D-alanine [periplasm] + ATP [cytosol] => Phosphate [cytosol] + L-alanine-D-glutamate-meso-2,6-diaminoheptanedioate-D-alanine [cytosol] + ADP [cytosol] + H+ [cytosol]
   Genes: B21_01227 and B21_01228 and B21_01229 and B21_01230 and B21_01231

21. tetrapeptide L,D-carboxypeptidase
   H2O + L-alanine-D-glutamate-meso-2,6-diaminoheptanedioate-D-alanine => L-alanine-D-glutamate-meso-2,6-diaminoheptanedioate + D-Alanine  (cytosol)
   Genes: B21_01177

22. UDP-N-acetylmuramate:L-alanyl-gamma-D-glutamyl-meso-diaminopimelate-D-alanine ligase
   L-alanine-D-glutamate-meso-2,6-diaminoheptanedioate-D-alanine + ATP + UDP-N-acetylmuramate => UDP-N-acetylmuramoyl-L-alanyl-D-gamma-glutamyl-meso-2,6-diaminopimelate-D-alanine + ADP + H+ + Phosphate  (cytosol)
   Genes: B21_04065

23. UDP-N-acetylmuramoyl-L-alanyl-D-gamma-glutamyl-meso-2,6-diaminopimelate-D-alanine L,D-carboxypeptidase
   UDP-N-acetylmuramoyl-L-alanyl-D-gamma-glutamyl-meso-2,6-diaminopimelate-D-alanine + H2O => UDP-N-acetylmuramoyl-L-alanyl-D-gamma-glutamyl-meso-2,6-diaminopimelate + D-Alanine  (cytosol)
   Genes: B21_01177

24. N-Acetyl-D-glucosamine(anhydrous)N-Acetylmuramyl-tetrapeptide L,D-carboxypeptidase (periplasmic)
   H2O + N-Acetyl-D-glucosamine(anhydrous)N-Acetylmuramyl-tetrapeptide => N-Acetyl-D-glucosamine(anhydrous)N-Acetylmuramyl-tripeptide + D-Alanine  (periplasm)

25. GlcNAc-anhMurNAc tetrapeptide transport in via proton symport (periplasm)
   N-Acetyl-D-glucosamine(anhydrous)N-Acetylmuramyl-tetrapeptide [periplasm] + H+ [periplasm] => N-Acetyl-D-glucosamine(anhydrous)N-Acetylmuramyl-tetrapeptide [cytosol] + H+ [cytosol]
   Genes: B21_00388

26. N-Acetyl-D-glucosamine(anhydrous)N-Acetylmuramyl-tetrapeptide amidase
   H2O + N-Acetyl-D-glucosamine(anhydrous)N-Acetylmuramyl-tetrapeptide => N-Acetyl-D-glucosamine(anhydrous)N-Acetylmuramic acid + L-alanine-D-glutamate-meso-2,6-diaminoheptanedioate-D-alanine  (cytosol)
   Genes: B21_00108

27. N-Acetyl-D-glucosamine(anhydrous)N-Acetylmuramyl-tetrapeptide L,D-carboxypeptidase
   H2O + N-Acetyl-D-glucosamine(anhydrous)N-Acetylmuramyl-tetrapeptide => N-Acetyl-D-glucosamine(anhydrous)N-Acetylmuramyl-tripeptide + D-Alanine  (cytosol)
   Genes: B21_01177

28. N-Acetyl-D-glucosamine(anhydrous)N-Acetylmuramyl-tetrapeptide beta -1,4-N-acetylglucosaminidase
   H2O + N-Acetyl-D-glucosamine(anhydrous)N-Acetylmuramyl-tetrapeptide => 1,6-anhydrous-N-Acetylmuramyl-tetrapeptide + N-Acetyl-D-glucosamine  (cytosol)
   Genes: B21_01111

29. anhydrous-N-Acetylmuramyl-tetrapeptide amidase
   H2O + 1,6-anhydrous-N-Acetylmuramyl-tetrapeptide => L-alanine-D-glutamate-meso-2,6-diaminoheptanedioate-D-alanine + 1,6-anhydrous-N-Acetylmuramate  (cytosol)
   Genes: B21_00108

30. anhydrous-N-Acetylmuramyl-tetrapeptide L,D-carboxypeptidase
   H2O + 1,6-anhydrous-N-Acetylmuramyl-tetrapeptide => D-Alanine + 1,6-anhydrous-N-Acetylmuramyl-tripeptide  (cytosol)
   Genes: B21_01177

31. murein D,D-endopeptidase (murein5px4p) (periplasm)
   H2O + two disacharide linked murein units, pentapeptide crosslinked tetrapeptide (A2pm->D-ala) (middle of chain) => two linked disacharide pentapeptide and tetrapeptide murein units (uncrosslinked, middle of chain)  (periplasm)
   Genes: B21_02998 or B21_02213 or B21_02022

32. murein D,D-endopeptidase (murein4px4px4p) (periplasm)
   H2O + three disacharide linked murein units (tetrapeptide crosslinked tetrapeptide (A2pm->D-ala) & tetrapeptide corsslinked tetrapeptide (A2pm->D-ala)) (middle of chain) => three disacharide linked murein units (tetrapeptide crosslinked tetrapeptide (A2pm->D-ala), one uncrosslinked tetrapaptide) (middle of chain)  (periplasm)
   Genes: B21_02998 or B21_02213 or B21_02022

33. murein lytic transglycosylase (murein4px4p4p) (periplasm)
   three disacharide linked murein units (tetrapeptide crosslinked tetrapeptide (A2pm->D-ala), one uncrosslinked tetrapaptide) (middle of chain) => two disacharide linked murein units, tetrapeptide corsslinked tetrapeptide (A2pm->D-ala) (middle of chain) + N-Acetyl-D-glucosamine(anhydrous)N-Acetylmuramyl-tetrapeptide  (periplasm)
   Genes: B21_02516 or B21_01178 or B21_02756 or B21_02414 or B21_04233 or B21_02625

34. murein D,D-endopeptidase (murein4px4p) (periplasm)
   H2O + two disacharide linked murein units, tetrapeptide corsslinked tetrapeptide (A2pm->D-ala) (middle of chain) => two linked disacharide tetrapeptide murein units (uncrosslinked, middle of chain)  (periplasm)
   Genes: B21_02998 or B21_02213 or B21_02022

35. murein lytic transglycosylase (murein4p4p) (periplasm)
   two linked disacharide tetrapeptide murein units (uncrosslinked, middle of chain) => 2 N-Acetyl-D-glucosamine(anhydrous)N-Acetylmuramyl-tetrapeptide  (periplasm)
   Genes: B21_02414 or B21_02756 or B21_04233 or B21_02625 or B21_02516 or B21_01178

36. murein L,D-endopeptidase (murein3px3p) (periplasm)
   two disacharide linked murein units, tripeptide crosslinked tripeptide (A2pm->A2pm) (middle of chain) + H2O => two linked disacharide tripeptide murein units (uncrosslinked, middle of chain)  (periplasm)

37. murein lytic transglycosylase (murein3p3p) (periplasm)
   two linked disacharide tripeptide murein units (uncrosslinked, middle of chain) => 2 N-Acetyl-D-glucosamine(anhydrous)N-Acetylmuramyl-tripeptide  (periplasm)
   Genes: B21_01178 or B21_02756 or B21_02414 or B21_04233 or B21_02625 or B21_02516

38. murein L,D-endopeptidase (murein5px3p) (periplasm)
   two disacharide linked murein units, pentapeptide corsslinked tripeptide (A2pm->A2pm) (middle of chain) + H2O => two linked disacharide pentapeptide and tripeptide murein units (uncrosslinked, middle of chain)  (periplasm)